One subsystem of GCA_010120595.1 (dienerlab/2026_strain_course), a genome-scale metabolic model of an organism or community that the file does not name: 9 reactions and 3 genes.

- Glucose-1-phosphate <-> D-glucose-6-phosphate in the cytosol. alpha-D-Glucose 1-phosphate 1,6-phosphomutase (EC 5.4.2.2), encoded by CP038020_1_1358.
- D-glucose-6-phosphate <-> D-fructose-6-phosphate in the cytosol. D-glucose-6-phosphate aldose-ketose-isomerase (EC 5.3.1.9), encoded by CP038020_1_667.
- beta-D-Glucose 6-phosphate <-> D-fructose-6-phosphate in the cytosol. beta-D-Glucose 6-phosphate ketol-isomerase (EC 5.3.1.9), encoded by CP038020_1_667.
- D-glucose-6-phosphate <-> beta-D-Glucose 6-phosphate in the cytosol. alpha-D-Glucose 6-phosphate ketol-isomerase (EC 5.3.1.9), encoded by CP038020_1_667.
- Glucose-1-phosphate <-> beta-D-Glucose 6-phosphate in the cytosol. alpha-D-glucose 1,6-phosphomutase (EC 5.4.2.2), encoded by CP038020_1_1358.
- Ribose 1-phosphate <-> ribose-5-phosphate in the cytosol. D-Ribose 1,5-phosphomutase (EC 5.4.2.7), encoded by CP038020_1_1358 or CP038020_1_1655.
- alpha-D-Hexose 1-phosphate <-> alpha-D-Hexose 6-phosphate in the cytosol. alpha-D-Hexose 1-phosphate 1,6-phosphomutase (EC 5.4.2.2), encoded by CP038020_1_1358.
- Ribose 1-phosphate <-> alpha-D-Ribose 5-phosphate in the cytosol. D-Ribose 1,5-phosphomutase (EC 5.4.2.7), encoded by CP038020_1_1358 or CP038020_1_1655.
- 6-O-phosphonato-alpha-D-glucopyranose <-> 6-O-phosphonato-beta-D-fructofuranose in the cytosol. alpha-D-Glucose 6-phosphate ketol-isomerase (EC 5.3.1.9), encoded by CP038020_1_667.

Genes: CP038020_1_667, CP038020_1_1358, CP038020_1_1655

Subsystem: starch biosynthesis